Folate biosynthesis in an organism or community that the file does not name
Subsystem of Psychrobacter_sp_A19_bc63_testmultiplegenomes (TheMEMOLab/SalmonMicrobialGenomeAtlas_SMGA), a genome-scale metabolic model of an organism or community that the file does not name. It holds 12 reactions and 13 genes.
The model file names no subsystems; reactions are grouped by the subsystem or pathway that their identifiers have in BiGG, VMH, KEGG or MetaCyc, so a group may be only a fragment of its pathway.

- H2O + GTP → Formamidopyrimidine nucleoside triphosphate in the cytosol. GTP 8 9 hydrolase (EC 3.5.4.16), encoded by Psychrobacter_sp._A19_bc63__testmultiplegenomes.RAST.CDS.1583.
- H2O + Formamidopyrimidine nucleoside triphosphate ⇌ H+ + Formate + 2,5-Diaminopyrimidine nucleoside triphosphate in the cytosol. formamidopyrimidine nucleoside triphosphate amidohydrolase (EC 3.5.4.16), encoded by Psychrobacter_sp._A19_bc63__testmultiplegenomes.RAST.CDS.1583.
- 2,5-Diaminopyrimidine nucleoside triphosphate ⇌ 2,5-Diamino-6-(5-triphosphoryl-3,4-trihydroxy-2-oxopentyl)- amino-4-oxopyrimidine in the cytosol. 2 5 Diaminopyrimidine nucleoside triphosphate mutase (EC 3.5.4.16), encoded by Psychrobacter_sp._A19_bc63__testmultiplegenomes.RAST.CDS.1583.
- 2,5-Diamino-6-(5-triphosphoryl-3,4-trihydroxy-2-oxopentyl)- amino-4-oxopyrimidine → H2O + 2-Amino-4-hydroxy-6-(erythro-1,2,3-trihydroxypropyl)dihydropteridine triphosphate in the cytosol. 2 Amino 4 hydroxy 6 erythro 1 2 3 trihydroxypropyl dihydropteridine triphosphate hydrolase (EC 3.5.4.16), encoded by Psychrobacter_sp._A19_bc63__testmultiplegenomes.RAST.CDS.2011 or Psychrobacter_sp._A19_bc63__testmultiplegenomes.RAST.CDS.1583.
- 3 H2O + 2-Amino-4-hydroxy-6-(erythro-1,2,3-trihydroxypropyl)dihydropteridine triphosphate → 3 H+ + 3 Phosphate + Dihydroneopterin in the cytosol. 2 Amino 4 hydroxy 6 erythro 1 2 3 trihydroxypropyl dihydropteridine triphosphate phosphohydrolase alkaline optimum (EC 3.1.3.1), encoded by (Psychrobacter_sp._A19_bc63__testmultiplegenomes.RAST.CDS.3397 or Psychrobacter_sp._A19_bc63__testmultiplegenomes.RAST.CDS.942) or Psychrobacter_sp._A19_bc63__testmultiplegenomes.RAST.CDS.848.
- Dihydroneopterin ⇌ 6-hydroxymethyl dihydropterin + Glycolaldehyde in the cytosol. 2 amino 4 hydroxy 6 D erythro 1 2 3 trihydroxypropyl 7 8 dihydropteridine glycolaldehyde lyase (EC 4.1.2.25), encoded by Psychrobacter_sp._A19_bc63__testmultiplegenomes.RAST.CDS.1868.
- 4-Aminobenzoate + 6-hydroxymethyl dihydropterin ⇌ H2O + Dihydropteroate in the cytosol. 2 amino 4 hydroxy 6 hydroxymethyl 7 8 dihydropteridine 4 aminobenzoate 2 amino 4 hydroxydihydropteridine 6 methenyltransferase (EC 2.5.1.15), encoded by Psychrobacter_sp._A19_bc63__testmultiplegenomes.RAST.CDS.2742 or Psychrobacter_sp._A19_bc63__testmultiplegenomes.RAST.CDS.23.
- ATP + L-Glutamate + Dihydropteroate → H+ + ADP + Phosphate + 7,8-Dihydrofolate in the cytosol. 7 8 dihydropteroate L glutamate ligase ADP forming (EC 6.3.2.12, 6.3.2.17), encoded by Psychrobacter_sp._A19_bc63__testmultiplegenomes.RAST.CDS.550 and Psychrobacter_sp._A19_bc63__testmultiplegenomes.RAST.CDS.550.
- ATP + 6-hydroxymethyl dihydropterin → H+ + AMP + 6-hydroxymethyl-dihydropterin pyrophosphate in the cytosol. ATP 2 amino 4 hydroxy 6 hydroxymethyl 7 8 dihydropteridine 6 pyrophosphotransferase (EC 2.7.6.3), encoded by Psychrobacter_sp._A19_bc63__testmultiplegenomes.RAST.CDS.23.
- 4-Aminobenzoate + 6-hydroxymethyl-dihydropterin pyrophosphate → H+ + Diphosphate + Dihydropteroate in the cytosol. 2 amino 4 hydroxy 6 hydroxymethyl 7 8 dihydropteridine diphosphate 4 aminobenzoate 2 amino 4 hydroxydihydropteridine 6 methenyltransferase (EC 2.5.1.15), encoded by Psychrobacter_sp._A19_bc63__testmultiplegenomes.RAST.CDS.2742 or Psychrobacter_sp._A19_bc63__testmultiplegenomes.RAST.CDS.23.
- L-Glutamine + Chorismate ⇌ L-Glutamate + 4-amino-4-deoxychorismate in the cytosol. chorismate L glutamine aminotransferase (EC 2.6.1.85), encoded by (Psychrobacter_sp._A19_bc63__testmultiplegenomes.RAST.CDS.1560 or Psychrobacter_sp._A19_bc63__testmultiplegenomes.RAST.CDS.1559) or Psychrobacter_sp._A19_bc63__testmultiplegenomes.RAST.CDS.2977.
- 4-amino-4-deoxychorismate → H+ + Pyruvate + 4-Aminobenzoate in the cytosol. 4 amino 4 deoxychorismate pyruvate lyase (EC 4.1.3.38), encoded by Psychrobacter_sp._A19_bc63__testmultiplegenomes.RAST.CDS.63.

Genes: Psychrobacter_sp._A19_bc63__testmultiplegenomes.RAST.CDS.1583, Psychrobacter_sp._A19_bc63__testmultiplegenomes.RAST.CDS.1560, Psychrobacter_sp._A19_bc63__testmultiplegenomes.RAST.CDS.1559, Psychrobacter_sp._A19_bc63__testmultiplegenomes.RAST.CDS.2977, Psychrobacter_sp._A19_bc63__testmultiplegenomes.RAST.CDS.550, Psychrobacter_sp._A19_bc63__testmultiplegenomes.RAST.CDS.2742, Psychrobacter_sp._A19_bc63__testmultiplegenomes.RAST.CDS.23, Psychrobacter_sp._A19_bc63__testmultiplegenomes.RAST.CDS.1868, Psychrobacter_sp._A19_bc63__testmultiplegenomes.RAST.CDS.3397, Psychrobacter_sp._A19_bc63__testmultiplegenomes.RAST.CDS.942, Psychrobacter_sp._A19_bc63__testmultiplegenomes.RAST.CDS.848, Psychrobacter_sp._A19_bc63__testmultiplegenomes.RAST.CDS.2011, Psychrobacter_sp._A19_bc63__testmultiplegenomes.RAST.CDS.63